One subsystem of Generated by homology with MetaCyc database (JunGeng/Microbiota-D3), a genome-scale metabolic model of Fusobacterium mortiferum ATCC 9817: 5 reactions and 7 genes.

reaction | equation | compartment | EC | gene rule | PMID
acetyl-CoA C-acetyltransferase;acetoacetyl-CoA thiolase;acetyl-CoA acetyltransferase;acetoacetyl-CoA beta-ketothiolase | 2 acetyl-CoA <-> acetoacetyl-CoA + coenzyme A | system | 2.3.1.9 | C4N19_RS07610 | -
butyryl-CoA:acetoacetate CoA-transferase;butyrate-acetoacetate CoA-transferase | acetoacetate + butanoyl-CoA <-> acetoacetyl-CoA + butanoate | system | 2.8.3.9 | C4N19_RS04925 | -
acetate kinase | acetate + ATP <-> acetyl phosphate + ADP | system | 2.7.2.1 | C4N19_RS11610 | -
phosphate acetyltransferase;phosphotransacetylase | acetyl-CoA + phosphate <-> acetyl phosphate + coenzyme A | system | 2.3.1.8 | pta | -
butyryl-CoA dehydrogenase;butanoyl-CoA dehydrogenase | butanoyl-CoA + ETF-Oxidized + H+ <-> crotonyl-CoA + ETF-Reduced | system | 1.3.8.1 | C4N19_RS05260 or C4N19_RS13795 or C4N19_RS06745 | 13130521, 13319294, 13130522, 7601336

Subsystem: L-lysine fermentation to acetate and butanoate